filtered-Reactions.tbl (DriesClose/Validation-PaRMMoSaHN): mitochondrial NADPH production (yeast)
Organism: an organism or community that the file does not name
32 reactions and 4 genes.

reaction | equation | compartment | EC | gene rule | PMID
ATP:NAD+ 2'-phosphotransferase | ATP + NAD → H+ + ADP + NADP | cytosol | 2.7.1.23 | BPNJPA_06725 | -
ATP:NADH 2'-phosphotransferase | ATP + NADH → H+ + ADP + NADPH | cytosol | 2.7.1.86, 2.7.1.96 | BPNJPA_06725 | -
2,5-dioxopentanoate:NADP+ 5-oxidoreductase | H2O + NADP + 2,5-Dioxopentanoate ⇌ 2 H+ + 2-Oxoglutarate + NADPH | cytosol | 1.2.1.3, 1.1.1.70 | BPNJPA_01710 or BPNJPA_01715 or BPNJPA_14555 | -
Acetaldehyde:NAD+ oxidoreductase | H2O + NAD + Acetaldehyde → 2 H+ + NADH + Acetate | cytosol | 1.2.1.3, 1.1.1.70 | BPNJPA_01710 or BPNJPA_01715 or BPNJPA_14555 | -
3-aminopropanal:NAD+ oxidoreductase | 2 H+ + NADH + beta-Alanine ⇌ H2O + NAD + 3-Aminopropanal | cytosol | 1.2.1.3, 1.1.1.70 | BPNJPA_01710 or BPNJPA_01715 or BPNJPA_14555 | -
D-Glyceraldehyde:NAD+ oxidoreductase | H2O + NAD + D-Glyceraldehyde → 2 H+ + NADH + Glycerate | cytosol | 1.2.1.3, 1.1.1.70 | BPNJPA_01710 or BPNJPA_01715 or BPNJPA_14555 | -
4-Aminobutyraldehyde:NAD+ oxidoreductase | H2O + NADP + 4-Aminobutanal → 2 H+ + NADPH + GABA | cytosol | 1.2.1.3, 1.1.1.70 | BPNJPA_01710 or BPNJPA_01715 or BPNJPA_14555 | -
4-aminobutanal:NAD+ 1-oxidoreductase | H2O + NAD + 4-Aminobutanal → 2 H+ + NADH + GABA | cytosol | 1.2.1.3, 1.1.1.70 | BPNJPA_01710 or BPNJPA_01715 or BPNJPA_14555 | -
Indole-3-acetaldehyde:NAD+ oxidoreductase | H2O + NAD + Indoleacetaldehyde ⇌ 2 H+ + NADH + Indoleacetate | cytosol | 1.2.1.3, 1.1.1.70 | BPNJPA_01710 or BPNJPA_01715 or BPNJPA_14555 | -
2-Propyn-1-al:NAD+ oxidoreductase | H2O + NAD + 2-Propyn-1-al ⇌ 2 H+ + NADH + Propynoate | cytosol | 1.2.1.3, 1.1.1.70 | BPNJPA_01710 or BPNJPA_01715 or BPNJPA_14555 | -
D-Glucuronolactone:NAD+ oxidoreductase | 2 H2O + NAD + Glucurone → 3 H+ + NADH + D-Glucarate | cytosol | 1.2.1.3, 1.1.1.70 | BPNJPA_01710 or BPNJPA_01715 or BPNJPA_14555 | -
4-Trimethylammoniobutanal:NAD+ 1-oxidoreductase | H2O + NAD + 4-Trimethylammoniobutanal ⇌ 2 H+ + NADH + gamma-butyrobetaine | cytosol | 1.2.1.3, 1.1.1.70 | BPNJPA_01710 or BPNJPA_01715 or BPNJPA_14555 | -
3,4-Dihydroxyphenylacetaldehyde:NAD+ oxidoreductase | H2O + NAD + Protocatechuatealdehyde ⇌ 2 H+ + NADH + Homoprotocatechuate | cytosol | 1.2.1.3, 1.1.1.70 | BPNJPA_01710 or BPNJPA_01715 or BPNJPA_14555 | -
(S)-Methylmalonate semialdehyde:NAD+ oxidoreductase | H2O + NAD + 3-Oxo-2-methylpropanoate ⇌ 2 H+ + NADH + Methylmalonate | cytosol | 1.2.1.3, 1.1.1.70 | BPNJPA_01710 or BPNJPA_01715 or BPNJPA_14555 | -
Imidazole acetaldehyde:NAD+ oxidoreductase | H2O + NAD + Imidazole acetaldehyde ⇌ 2 H+ + NADH + 4-Imidazoleacetate | cytosol | 1.2.1.3, 1.1.1.70 | BPNJPA_01710 or BPNJPA_01715 or BPNJPA_14555 | -
3alpha,7alpha-Dihydroxy-5beta-cholestan-26-al:NAD+ oxidoreductase | H2O + NAD + 3alpha,7alpha-Dihydroxy-5beta-cholestan-26-al ⇌ 2 H+ + NADH + 3alpha,7alpha-Dihydroxy-5beta-cholestanate | cytosol | 1.2.1.3, 1.1.1.70 | BPNJPA_01710 or BPNJPA_01715 or BPNJPA_14555 | -
3,4-Dihydroxymandelaldehyde:NAD+ oxidoreductase | H2O + NAD + 3,4-Dihydroxymandelaldehyde ⇌ 2 H+ + NADH + Dihydroxymandelic acid | cytosol | 1.2.1.3, 1.1.1.70 | BPNJPA_01710 or BPNJPA_01715 or BPNJPA_14555 | -
3-Methoxy-4-hydroxyphenylglycolaldehyde:NAD+ oxidoreductase | H2O + NAD + 3-Methoxy-4-hydroxyphenylglycolaldehyde ⇌ 2 H+ + NADH + Vanillylmandelic acid | cytosol | 1.2.1.3, 1.1.1.70 | BPNJPA_01710 or BPNJPA_01715 or BPNJPA_14555 | -
5-Hydroxyindoleacetaldehyde:NAD+ oxidoreductase | H2O + NAD + 5-Hydroxyindoleacetaldehyde ⇌ 2 H+ + NADH + 5-Hydroxyindoleacetate | cytosol | 1.2.1.3, 1.1.1.70 | BPNJPA_01710 or BPNJPA_01715 or BPNJPA_14555 | -
N4-Acetylaminobutanal:NAD+ oxidoreductase | H2O + NAD + N4-Acetylaminobutanal ⇌ 2 H+ + NADH + 4-Acetamidobutanoate | cytosol | 1.2.1.3, 1.1.1.70 | BPNJPA_01710 or BPNJPA_01715 or BPNJPA_14555 | -
Chloroacetaldehyde:NAD+ oxidoreductase | H2O + NAD + 2-Chloroethanal ⇌ 2 H+ + NADH + Chloroacetic acid | cytosol | 1.2.1.3, 1.1.1.70 | BPNJPA_01710 or BPNJPA_01715 or BPNJPA_14555 | -
Aldehyde:NAD+ oxidoreductase | H2O + NAD + Perillaldehyde ⇌ 2 H+ + NADH + Perillic acid | cytosol | 1.2.1.3, 1.1.1.70 | BPNJPA_01710 or BPNJPA_01715 or BPNJPA_14555 | -
1-octanal dehydrogenase (NAD+) | H2O + NAD + octanal ⇌ 2 H+ + NADH + octanoate | cytosol | 1.2.1.3, 1.1.1.70 | BPNJPA_01710 or BPNJPA_01715 or BPNJPA_14555 | -
fatty aldehyde dehydrogenase | H2O + NAD + 1-Octanal ⇌ 2 H+ + NADH + octanoate | cytosol | 1.2.1.3, 1.1.1.70 | BPNJPA_01710 or BPNJPA_01715 or BPNJPA_14555 | -
NAD kinase (GTP) | NAD + GTP → H+ + NADP + GDP | cytosol | 2.7.1.23 | BPNJPA_06725 | -
NAD kinase (dATP) | NAD + dATP → H+ + NADP + dADP | cytosol | 2.7.1.23 | BPNJPA_06725 | -
NAD kinase (dGTP) | NAD + dGTP → H+ + NADP + dGDP | cytosol | 2.7.1.23 | BPNJPA_06725 | -
NAD kinase (dCTP) | NAD + dCTP → H+ + NADP + dCDP | cytosol | 2.7.1.23 | BPNJPA_06725 | -
NAD kinase (dTTP) | NAD + TTP → H+ + NADP + dTDP | cytosol | 2.7.1.23 | BPNJPA_06725 | -
aldehyde dehydrogenase, putative / antiquitin, putative | H2O + NADP + Acetaldehyde → 2 H+ + NADPH + Acetate | cytosol | 1.2.1.3, 1.1.1.70 | BPNJPA_01710 or BPNJPA_01715 or BPNJPA_14555 | -
3-Butyn-1-al:NAD+ oxidoreductase | H2O + NAD + 3-Butyn-1-al ⇌ 2 H+ + NADH + 3-Butynoate | cytosol | 1.2.1.3, 1.1.1.70 | BPNJPA_01710 or BPNJPA_01715 or BPNJPA_14555 | -
ALDEHYDE DEHYDROGENASE | H2O + NAD + 2-Oxopropanal → Pyruvate + 2 H+ + NADH | cytosol | 1.2.1.3, 1.1.1.70 | BPNJPA_01710 or BPNJPA_01715 or BPNJPA_14555 | -